One subsystem of C_difficile (behzadk/ParaGEM), a genome-scale metabolic model of an organism or community that the file does not name: 91 reactions and 12 genes.
The model file names no subsystems; reactions are grouped by the subsystem or pathway that their identifiers have in BiGG, VMH, KEGG or MetaCyc, so a group may be only a fragment of its pathway.

- 2-Acyl-sn-glycero-3-phosphoethanolamine (n-C14:0) + ATP + Tetradecanoate (n-C14:0) => AMP + Phosphatidylethanolamine (ditetradecanoyl, n-C14:0) + Diphosphate in the cytosol. 2-acyl-glycerophospho-ethanolamine acyltransferase (n-C14:0), no gene assigned.
- 2-Acyl-sn-glycero-3-phosphoethanolamine (n-C14:1) + ATP + Tetradecenoate (n-C14:1) => AMP + Phosphatidylethanolamine (ditetradec-7-enoyl, n-C14:1) + Diphosphate in the cytosol. 2-acyl-glycerophospho-ethanolamine acyltransferase (n-C14:1), no gene assigned.
- 2-Acyl-sn-glycero-3-phosphoethanolamine (n-C18:1) + ATP + Octadecenoate (n-C18:1) => AMP + Phosphatidylethanolamine (dioctadec-11-enoyl, n-C18:1) + Diphosphate in the cytosol. 2-acyl-glycerophospho-ethanolamine acyltransferase (n-C18:1), no gene assigned.
- H+ + Phosphate + Cis-tetradec-7-enoyl-[acyl-carrier protein] (n-C14:1) => Acyl carrier protein + Tetradecanoyl-phosphate (n-C14:1) in the cytosol. Acyl-(acyl carrier protein):phosphate acyltransferase (C14:1), no gene assigned.
- Glycerol 3-phosphate + Tetradecanoyl-phosphate (n-C14:1) => 1-tetradec-7-enoyl-sn-glycerol 3-phosphate + H+ + Phosphate in the cytosol. Acyl-phosphate:glycerol-3-phosphate acyltransferase (C14:1), encoded by CAJ69517_1.
- 1-tetradec-7-enoyl-sn-glycerol 3-phosphate + Cis-tetradec-7-enoyl-[acyl-carrier protein] (n-C14:1) => Acyl carrier protein + 1,2-ditetradec-7-enoyl-sn-glycerol 3-phosphate in the cytosol. 1-tetradec-7-enoyl-sn-glycerol 3-phosphate O-acyltransferase (n-C14:1) (EC 2.3.1.51), no gene assigned.
- CTP + H+ + 1,2-ditetradec-7-enoyl-sn-glycerol 3-phosphate => CDP-1,2-ditetradec-7-enoylglycerol + Diphosphate in the cytosol. CDP-diacylglycerol synthetase (n-C14:1) (EC 2.7.7.41), no gene assigned.
- CDP-1,2-ditetradec-7-enoylglycerol + Glycerol 3-phosphate => CMP + H+ + Phosphatidylglycerophosphate (ditetradec-7-enoyl, n-C14:1) in the cytosol. Phosphatidylglycerol synthase (n-C14:1), no gene assigned.
- H2O + Phosphatidylglycerophosphate (ditetradec-7-enoyl, n-C14:1) => Phosphatidylglycerol (ditetradec-7-enoyl, n-C14:1) + Phosphate in the cytosol. Phosphatidylglycerol phosphate phosphatase (n-C14:1), no gene assigned.
- 1,2-Diacyl-sn-glycerol (didodecanoyl, n-C12:0) + ATP => ADP + H+ + 1,2-didodecanoyl-sn-glycerol 3-phosphate in the cytosol. Diacylglycerol kinase (n-C12:0), encoded by CAJ69325_1.
- CTP + H+ + 1,2-didodecanoyl-sn-glycerol 3-phosphate => CDP-1,2-didodecanoylglycerol + Diphosphate in the cytosol. CDP-diacylglycerol synthetase (n-C12:0) (EC 2.7.7.41), encoded by CAJ68092_2.
- CDP-1,2-didodecanoylglycerol + Glycerol 3-phosphate => CMP + H+ + Phosphatidylglycerophosphate (didodecanoyl, n-C12:0) in the cytosol. Phosphatidylglycerol synthase (n-C12:0) (EC 2.7.8.5), encoded by CAJ68185_1.
- 1,2-Diacyl-sn-glycerol (dihexadecanoyl, n-C16:0) + ATP => ADP + H+ + 1,2-dihexadecanoyl-sn-glycerol 3-phosphate in the cytosol. Diacylglycerol kinase (n-C16:0) (EC 2.7.1.107), encoded by CAJ69325_1.
- CTP + H+ + 1,2-dihexadecanoyl-sn-glycerol 3-phosphate => CDP-1,2-dihexadecanoylglycerol + Diphosphate in the cytosol. CDP-diacylglycerol synthetase (n-C16:0) (EC 2.7.7.41), encoded by CAJ68092_2.
- CDP-1,2-dihexadecanoylglycerol + Glycerol 3-phosphate => CMP + H+ + Phosphatidylglycerophosphate (dihexadecanoyl, n-C16:0) in the cytosol. Phosphatidylglycerol synthase (n-C16:0) (EC 2.7.8.5), encoded by CAJ68185_1.
- H2O + Phosphatidylglycerophosphate (dihexadecanoyl, n-C16:0) => Phosphatidylglycerol (dihexadecanoyl, n-C16:0) + Phosphate in the cytosol. Phosphatidylglycerol phosphate phosphatase (n-C16:0) (EC 3.1.3.27), no gene assigned.
- CDP-1,2-dihexadecanoylglycerol + L-Serine => CMP + H+ + Phosphatidylserine (dihexadecanoyl, n-C16:0) in the cytosol. Phosphatidylserine syntase (n-C16:0) (EC 2.7.8.8), no gene assigned.
- H+ + Phosphatidylserine (dihexadecanoyl, n-C16:0) => CO2 + Phosphatidylethanolamine (dihexadecanoyl, n-C16:0) in the cytosol. Phosphatidylserine decarboxylase (n-C16:0) (EC 4.1.1.65), no gene assigned.
- 1,2-Diacyl-sn-glycerol (dihexadec-9-enoyl, n-C16:1) + ATP => ADP + H+ + 1,2-dihexadec-9-enoyl-sn-glycerol 3-phosphate in the cytosol. Diacylglycerol kinase (n-C16:1), encoded by CAJ69325_1.
- CTP + H+ + 1,2-dihexadec-9-enoyl-sn-glycerol 3-phosphate => CDP-1,2-dihexadec-9-enoylglycerol + Diphosphate in the cytosol. CDP-diacylglycerol synthetase (n-C16:1) (EC 2.7.7.41), encoded by CAJ68092_2.
- CDP-1,2-dihexadec-9-enoylglycerol + Glycerol 3-phosphate => CMP + H+ + Phosphatidylglycerophosphate (dihexadec-9-enoyl, n-C16:1) in the cytosol. Phosphatidylglycerol synthase (n-C16:1) (EC 2.7.8.5), encoded by CAJ68185_1.
- H2O + Phosphatidylglycerophosphate (dihexadec-9-enoyl, n-C16:1) => Phosphatidylglycerol (dihexadec-9-enoyl, n-C16:1) + Phosphate in the cytosol. Phosphatidylglycerol phosphate phosphatase (n-C16:1) (EC 3.1.3.27), no gene assigned.
- 1,2-Diacyl-sn-glycerol (dioctadecanoyl, n-C18:0) + ATP => ADP + H+ + 1,2-dioctadecanoyl-sn-glycerol 3-phosphate in the cytosol. Diacylglycerol kinase (n-C18:0), encoded by CAJ69325_1.
- CTP + H+ + 1,2-dioctadecanoyl-sn-glycerol 3-phosphate => CDP-1,2-dioctadecanoylglycerol + Diphosphate in the cytosol. CDP-diacylglycerol synthetase (n-C18:0) (EC 2.7.7.41), encoded by CAJ68092_2.
- CDP-1,2-dioctadecanoylglycerol + Glycerol 3-phosphate => CMP + H+ + Phosphatidylglycerophosphate (dioctadecanoyl, n-C18:0) in the cytosol. Phosphatidylglycerol synthase (n-C18:0) (EC 2.7.8.5), encoded by CAJ68185_1.
- H2O + Phosphatidylglycerophosphate (dioctadecanoyl, n-C18:0) => Phosphatidylglycerol (dioctadecanoyl, n-C18:0) + Phosphate in the cytosol. Phosphatidylglycerol phosphate phosphatase (n-C18:0) (EC 3.1.3.27), no gene assigned.
- CDP-1,2-dioctadecanoylglycerol + L-Serine => CMP + H+ + Phosphatidylserine (dioctadecanoyl, n-C18:0) in the cytosol. Phosphatidylserine syntase (n-C18:0) (EC 2.7.8.8), no gene assigned.
- H+ + Phosphatidylserine (dioctadecanoyl, n-C18:0) => CO2 + Phosphatidylethanolamine (dioctadecanoyl, n-C18:0) in the cytosol. Phosphatidylserine decarboxylase (n-C18:0) (EC 4.1.1.65), no gene assigned.
- 2-Acyl-sn-glycero-3-phosphoethanolamine (n-C16:0) + H2O => Sn-Glycero-3-phosphoethanolamine + H+ + Hexadecanoate (n-C16:0) in the cytosol. Lysophospholipase L2 (2-acylglycerophosphoethanolamine, n-C16:0) (EC 3.1.1.5), encoded by CAJ68434_3.
- Sn-Glycero-3-phosphoethanolamine + H2O => Ethanolamine + Glycerol 3-phosphate + H+ in the cytosol. Glycerophosphodiester phosphodiesterase (Glycerophosphoethanolamine) (EC 3.1.4.46), encoded by CAJ68264_1 or CAJ68532_1.
- Dodecanoyl-ACP (n-C12:0ACP) + Glycerol 3-phosphate => 1-dodecanoyl-sn-glycerol 3-phosphate + Acyl carrier protein in the cytosol. Glycerol-3-phosphate acyltransferase (C12:0) (EC 2.3.1.15), encoded by CAJ68032_1.
- 1-dodecanoyl-sn-glycerol 3-phosphate + Dodecanoyl-ACP (n-C12:0ACP) => Acyl carrier protein + 1,2-didodecanoyl-sn-glycerol 3-phosphate in the cytosol. 1-tetradecanoyl-sn-glycerol 3-phosphate O-acyltransferase (n-C12:0) (EC 2.3.1.51), encoded by CAJ68590_1.
- Glycerol 3-phosphate + Myristoyl-ACP (n-C14:0ACP) => 1-tetradecanoyl-sn-glycerol 3-phosphate + Acyl carrier protein in the cytosol. Glycerol-3-phosphate acyltransferase (C14:0) (EC 2.3.1.15), encoded by CAJ68032_1.
- 1-tetradecanoyl-sn-glycerol 3-phosphate + Myristoyl-ACP (n-C14:0ACP) => Acyl carrier protein + 1,2-ditetradecanoyl-sn-glycerol 3-phosphate in the cytosol. 1-tetradecanoyl-sn-glycerol 3-phosphate O-acyltransferase (n-C14:0) (EC 2.3.1.51), encoded by CAJ68590_1.
- CTP + H+ + 1,2-ditetradecanoyl-sn-glycerol 3-phosphate => CDP-1,2-ditetradecanoylglycerol + Diphosphate in the cytosol. CDP-diacylglycerol synthetase (n-C14:0) (EC 2.7.7.41), encoded by CAJ68092_2.
- CDP-1,2-ditetradecanoylglycerol + Glycerol 3-phosphate => CMP + H+ + Phosphatidylglycerophosphate (ditetradecanoyl, n-C14:0) in the cytosol. Phosphatidylglycerol synthase (n-C14:0), encoded by CAJ68185_1.
- H2O + Phosphatidylglycerophosphate (ditetradecanoyl, n-C14:0) => Phosphatidylglycerol (ditetradecanoyl, n-C14:0) + Phosphate in the cytosol. Phosphatidylglycerol phosphate phosphatase (n-C14:0), no gene assigned.
- H2O + 1,2-ditetradecanoyl-sn-glycerol 3-phosphate => 1,2-Diacyl-sn-glycerol (ditetradecanoyl, n-C14:0) + Phosphate in the cytosol. Phosphatidate phosphatase (n-C14:0), no gene assigned.
- 1,2-Diacyl-sn-glycerol (ditetradecanoyl, n-C14:0) + ATP => ADP + H+ + 1,2-ditetradecanoyl-sn-glycerol 3-phosphate in the cytosol. Diacylglycerol kinase (n-C14:0), encoded by CAJ69325_1.
- Glycerol 3-phosphate + Palmitoyl-ACP (n-C16:0ACP) => 1-hexadecanoyl-sn-glycerol 3-phosphate + Acyl carrier protein in the cytosol. Glycerol-3-phosphate acyltransferase (C16:0) (EC 2.3.1.15), encoded by CAJ68032_1.
- 1-hexadecanoyl-sn-glycerol 3-phosphate + Palmitoyl-ACP (n-C16:0ACP) => Acyl carrier protein + 1,2-dihexadecanoyl-sn-glycerol 3-phosphate in the cytosol. 1-hexadecanoyl-sn-glycerol 3-phosphate O-acyltransferase (n-C16:0) (EC 2.3.1.51), encoded by CAJ68590_1 or CAJ68687_1.
- Glycerol 3-phosphate + Cis-hexadec-9-enoyl-[acyl-carrier protein] (n-C16:1) => 1-hexadec-9-enoyl-sn-glycerol 3-phosphate + Acyl carrier protein in the cytosol. Glycerol-3-phosphate acyltransferase (C16:1) (EC 2.3.1.15), encoded by CAJ68032_1.
- 1-hexadec-9-enoyl-sn-glycerol 3-phosphate + Cis-hexadec-9-enoyl-[acyl-carrier protein] (n-C16:1) => Acyl carrier protein + 1,2-dihexadec-9-enoyl-sn-glycerol 3-phosphate in the cytosol. 1-hexadec-7-enoyl-sn-glycerol 3-phosphate O-acyltransferase (n-C16:1) (EC 2.3.1.51), encoded by CAJ68590_1 or CAJ68687_1.
- Glycerol 3-phosphate + Octadecanoyl-ACP (n-C18:0ACP) => 1-octadecanoyl-sn-glycerol 3-phosphate + Acyl carrier protein in the cytosol. Glycerol-3-phosphate acyltransferase (C18:0) (EC 2.3.1.15), encoded by CAJ68032_1.
- 1-octadecanoyl-sn-glycerol 3-phosphate + Octadecanoyl-ACP (n-C18:0ACP) => Acyl carrier protein + 1,2-dioctadecanoyl-sn-glycerol 3-phosphate in the cytosol. 1-octadecanoyl-sn-glycerol 3-phosphate O-acyltransferase (n-C18:0) (EC 2.3.1.51), encoded by CAJ68590_1 or CAJ68687_1.
- Glycerol 3-phosphate + Cis-octadec-11-enoyl-[acyl-carrier protein] (n-C18:1) => 1-octadec-11-enoyl-sn-glycerol 3-phosphate + Acyl carrier protein in the cytosol. Glycerol-3-phosphate acyltransferase (C18:1) (EC 2.3.1.15), encoded by CAJ68032_1.
- 1-octadec-11-enoyl-sn-glycerol 3-phosphate + Cis-octadec-11-enoyl-[acyl-carrier protein] (n-C18:1) => Acyl carrier protein + 1,2-dioctadec-11-enoyl-sn-glycerol 3-phosphate in the cytosol. 1-octadec-7-enoyl-sn-glycerol 3-phosphate O-acyltransferase (n-C18:1) (EC 2.3.1.51), encoded by CAJ68590_1 or CAJ68687_1.
- CTP + H+ + 1,2-dioctadec-11-enoyl-sn-glycerol 3-phosphate => CDP-1,2-dioctadec-11-enoylglycerol + Diphosphate in the cytosol. CDP-diacylglycerol synthetase (n-C18:1) (EC 2.7.7.41), encoded by CAJ68092_2.
- CDP-1,2-dioctadec-11-enoylglycerol + Glycerol 3-phosphate => CMP + H+ + Phosphatidylglycerophosphate (dioctadec-11-enoyl, n-C18:1) in the cytosol. Phosphatidylglycerol synthase (n-C18:1) (EC 2.7.8.5), encoded by CAJ68185_1.
- H2O + Phosphatidylglycerophosphate (dioctadec-11-enoyl, n-C18:1) => Phosphatidylglycerol (dioctadec-11-enoyl, n-C18:1) + Phosphate in the cytosol. Phosphatidylglycerol phosphate phosphatase (n-C18:1) (EC 3.1.3.27), no gene assigned.
- H2O + 1,2-dioctadec-11-enoyl-sn-glycerol 3-phosphate => 1,2-Diacyl-sn-glycerol (dioctadec-11-enoyl, n-C18:1) + Phosphate in the cytosol. Phosphatidate phosphatase (n-C18:1), no gene assigned.
- 1,2-Diacyl-sn-glycerol (dioctadec-11-enoyl, n-C18:1) + ATP => ADP + H+ + 1,2-dioctadec-11-enoyl-sn-glycerol 3-phosphate in the cytosol. Diacylglycerol kinase (n-C18:1), encoded by CAJ69325_1.
- Glycerol 3-phosphate + NAD+ <=> Dihydroxyacetone phosphate + H+ + NADH in the cytosol. Glycerol-3-phosphate dehydrogenase (NAD) (EC 1.1.1.94), encoded by CAJ69516_1.
- 2-Acyl-sn-glycero-3-phosphoethanolamine (n-C18:0) + H2O => Sn-Glycero-3-phosphoethanolamine + H+ + Octadecanoate (n-C18:0) in the cytosol. Lysophospholipase L2 (2-acylglycerophosphoethanolamine, n-C18:0) (EC 3.1.1.5), encoded by CAJ68434_3.
- 2-Acyl-sn-glycero-3-phosphoglycerol (n-C12:0) + H2O => Dodecanoate (n-C12:0) + Glycerophosphoglycerol + H+ in the cytosol. Lysophospholipase L2 (2-acylglycerophosphoglycerol, n-C12:0), no gene assigned.
- 2-Acyl-sn-glycero-3-phosphoethanolamine (n-C12:0) + ATP + Dodecanoate (n-C12:0) => AMP + Phosphatidylethanolamine (didodecanoyl, n-C12:0) + Diphosphate in the cytosol. 2-acyl-glycerophospho-ethanolamine acyltransferase (n-C12:0), no gene assigned.
- 2-Acyl-sn-glycero-3-phosphoglycerol (n-C12:0) + ATP + Dodecanoate (n-C12:0) => AMP + Phosphatidylglycerol (didodecanoyl, n-C12:0) + Diphosphate in the cytosol. 2-acyl-glycerophospho-glycerol acyltransferase (n-C12:0), no gene assigned.
- Glycerophosphoglycerol + H2O => Glycerol + Glycerol 3-phosphate + H+ in the cytosol. Glycerophosphodiester phosphodiesterase (Glycerophosphoglycerol) (EC 3.1.4.46), encoded by CAJ68264_1 or CAJ68532_1.
- H2O + 1,2-didodecanoyl-sn-glycerol 3-phosphate => 1,2-Diacyl-sn-glycerol (didodecanoyl, n-C12:0) + Phosphate in the periplasm. Phosphatidate phosphatase (periplasmic, n-C12:0), no gene assigned.
- H2O + 1,2-dihexadecanoyl-sn-glycerol 3-phosphate => 1,2-Diacyl-sn-glycerol (dihexadecanoyl, n-C16:0) + Phosphate in the periplasm. Phosphatidate phosphatase (periplasmic, n-C16:0) (EC 3.1.3.4), no gene assigned.
- H2O + 1,2-dihexadec-9-enoyl-sn-glycerol 3-phosphate => 1,2-Diacyl-sn-glycerol (dihexadec-9-enoyl, n-C16:1) + Phosphate in the periplasm. Phosphatidate phosphatase (periplasmic, n-C16:1), no gene assigned.
- H2O + Phosphatidylglycerophosphate (didodecanoyl, n-C12:0) => Phosphatidylglycerol (didodecanoyl, n-C12:0) + Phosphate in the periplasm. Phosphatidylglycerol phosphate phosphatase (periplasm, n-C14:0) (EC 3.1.3.27), no gene assigned.
- H2O + Phosphatidylglycerol (didodecanoyl, n-C12:0) => 2-Acyl-sn-glycero-3-phosphoglycerol (n-C12:0) + Dodecanoate (n-C12:0) + H+ in the periplasm. Phospholipase A1 (phosphatidylglycerol, n-C12:0) (periplasm), no gene assigned.
- H2O + Phosphatidylglycerophosphate (ditetradecanoyl, n-C14:0) => Phosphatidylglycerol (ditetradecanoyl, n-C14:0) + Phosphate in the periplasm. Phosphatidylglycerol phosphate phosphatase (periplasm, n-C14:0), no gene assigned.
- H2O + Phosphatidylglycerol (ditetradecanoyl, n-C14:0) => 1-Acyl-sn-glycero-3-phosphoglycerol (n-C14:0) + H+ + Tetradecanoate (n-C14:0) in the periplasm. Phospholipase A2 (phosphatidylglycerol, n-C14:0) (periplasm), no gene assigned.
- 1-Acyl-sn-glycero-3-phosphoglycerol (n-C14:0) + H2O => Glycerophosphoglycerol + H+ + Tetradecanoate (n-C14:0) in the periplasm. Lysophospholipase L1 (2-acylglycerophosphoglycerol, n-C14:0) (periplasm), encoded by CAJ68440_1.
- H2O + Phosphatidylglycerophosphate (dihexadecanoyl, n-C16:0) => Phosphatidylglycerol (dihexadecanoyl, n-C16:0) + Phosphate in the periplasm. Phosphatidylglycerol phosphate phosphatase (periplasm, n-C16:0) (EC 3.1.3.27), no gene assigned.
- H2O + Phosphatidylglycerol (dihexadecanoyl, n-C16:0) => 1-Acyl-sn-glycero-3-phosphoglycerol (n-C16:0) + H+ + Hexadecanoate (n-C16:0) in the periplasm. Phospholipase A2 (phosphatidylglycerol, n-C16:0) (periplasm), no gene assigned.
- 1-Acyl-sn-glycero-3-phosphoglycerol (n-C16:0) + H2O => Glycerophosphoglycerol + H+ + Hexadecanoate (n-C16:0) in the periplasm. Lysophospholipase L1 (2-acylglycerophosphoglycerol, n-C16:0) (periplasm), encoded by CAJ68440_1.
- H2O + Phosphatidylglycerophosphate (dihexadec-9-enoyl, n-C16:1) => Phosphatidylglycerol (dihexadec-9-enoyl, n-C16:1) + Phosphate in the periplasm. Phosphatidylglycerol phosphate phosphatase (periplasm, n-C16:1) (EC 3.1.3.27), no gene assigned.
- H2O + Phosphatidylglycerol (dihexadec-9-enoyl, n-C16:1) => 1-Acyl-sn-glycero-3-phosphoglycerol (n-C16:1) + H+ + Hexadecenoate (n-C16:1) in the periplasm. Phospholipase A2 (phosphatidylglycerol, n-C16:1) (periplasm), no gene assigned.
- 1-Acyl-sn-glycero-3-phosphoglycerol (n-C16:1) + H2O => Glycerophosphoglycerol + H+ + Hexadecenoate (n-C16:1) in the periplasm. Lysophospholipase L1 (2-acylglycerophosphoglycerol, n-C16:1) (periplasm), encoded by CAJ68440_1.
- H2O + Phosphatidylglycerophosphate (dioctadecanoyl, n-C18:0) => Phosphatidylglycerol (dioctadecanoyl, n-C18:0) + Phosphate in the periplasm. Phosphatidylglycerol phosphate phosphatase (periplasm, n-C18:0) (EC 3.1.3.27), no gene assigned.
- 2 Phosphatidylglycerol (dioctadecanoyl, n-C18:0) <=> Cardiolipin (tetraoctadecanoyl, n-C18:0) + Glycerol in the periplasm. Cardiolipin synthase (periplasmic, n-C18:0), no gene assigned.
- Cardiolipin (tetraoctadecanoyl, n-C18:0) + H2O => H+ + 1,2-dioctadecanoyl-sn-glycerol 3-phosphate + Phosphatidylglycerol (dioctadecanoyl, n-C18:0) in the periplasm. Cardiolipin hydrolase (periplasm, n-C18:0), no gene assigned.
- H2O + 1,2-dioctadecanoyl-sn-glycerol 3-phosphate => 1,2-Diacyl-sn-glycerol (dioctadecanoyl, n-C18:0) + Phosphate in the periplasm. Phosphatidate phosphatase (periplasmic, n-C18:0), no gene assigned.
- H2O + Phosphatidylglycerophosphate (dioctadec-11-enoyl, n-C18:1) => Phosphatidylglycerol (dioctadec-11-enoyl, n-C18:1) + Phosphate in the periplasm. Phosphatidylglycerol phosphate phosphatase (periplasm, n-C18:1) (EC 3.1.3.27), no gene assigned.
- H2O + Phosphatidylglycerol (dioctadec-11-enoyl, n-C18:1) => 1-Acyl-sn-glycero-3-phosphoglycerol (n-C18:1) + H+ + Octadecenoate (n-C18:1) in the periplasm. Phospholipase A2 (phosphatidylglycerol, n-C18:1) (periplasm), no gene assigned.
- 1-Acyl-sn-glycero-3-phosphoglycerol (n-C18:1) + H2O => Glycerophosphoglycerol + H+ + Octadecenoate (n-C18:1) in the periplasm. Lysophospholipase L1 (2-acylglycerophosphoglycerol, n-C18:1) (periplasm), encoded by CAJ68440_1.
- H2O + Phosphatidylethanolamine (didodecanoyl, n-C12:0) => 2-Acyl-sn-glycero-3-phosphoethanolamine (n-C12:0) + Dodecanoate (n-C12:0) + H+ in the periplasm. Phospholipase A1 (phosphatidylethanolamine, n-C12:0) (periplasm), no gene assigned.
- H2O + Phosphatidylethanolamine (ditetradecanoyl, n-C14:0) => 2-Acyl-sn-glycero-3-phosphoethanolamine (n-C14:0) + H+ + Tetradecanoate (n-C14:0) in the periplasm. Phospholipase A1 (phosphatidylethanolamine, n-C14:0) (periplasm), no gene assigned.
- H2O + Phosphatidylethanolamine (ditetradec-7-enoyl, n-C14:1) => 2-Acyl-sn-glycero-3-phosphoethanolamine (n-C14:1) + H+ + Tetradecenoate (n-C14:1) in the periplasm. Phospholipase A1 (phosphatidylethanolamine, n-C14:1) (periplasm), no gene assigned.
- H2O + Phosphatidylethanolamine (dihexadecanoyl, n-C16:0) => 2-Acyl-sn-glycero-3-phosphoethanolamine (n-C16:0) + H+ + Hexadecanoate (n-C16:0) in the periplasm. Phospholipase A1 (phosphatidylethanolamine, n-C16:0) (periplasm) (EC 3.1.1.32), no gene assigned.
- H2O + Phosphatidylethanolamine (dioctadecanoyl, n-C18:0) => 2-Acyl-sn-glycero-3-phosphoethanolamine (n-C18:0) + H+ + Octadecanoate (n-C18:0) in the periplasm. Phospholipase A1 (phosphatidylethanolamine, n-C18:0) (periplasm) (EC 3.1.1.32), no gene assigned.
- H2O + Phosphatidylethanolamine (dioctadec-11-enoyl, n-C18:1) => 2-Acyl-sn-glycero-3-phosphoethanolamine (n-C18:1) + H+ + Octadecenoate (n-C18:1) in the periplasm. Phospholipase A1 (phosphatidylethanolamine, n-C18:1) (periplasm), no gene assigned.
- H2O + 1,2-ditetradecanoyl-sn-glycerol 3-phosphate => 1-tetradecanoyl-sn-glycerol 3-phosphate + H+ + Tetradecanoate (n-C14:0) in the periplasm. Phospholipase A2 (phosphatidate, n-C14:0) (periplasm) (EC 3.1.1.4), no gene assigned.
- 1-tetradecanoyl-sn-glycerol 3-phosphate + H2O => Glycerol 3-phosphate + H+ + Tetradecanoate (n-C14:0) in the periplasm. Lysophospholipase L1 (2-acylglycerophosphotidate, n-C14:0) (periplasm) (EC 3.1.1.5), encoded by CAJ68440_1.
- H2O + 1,2-dioctadec-11-enoyl-sn-glycerol 3-phosphate => 1-octadec-11-enoyl-sn-glycerol 3-phosphate + H+ + Octadecenoate (n-C18:1) in the periplasm. Phospholipase A2 (phosphatidate, n-C18:1) (periplasm), no gene assigned.
- 1-octadec-11-enoyl-sn-glycerol 3-phosphate + H2O => Glycerol 3-phosphate + H+ + Octadecenoate (n-C18:1) in the periplasm. Lysophospholipase L1 (2-acylglycerophosphotidate, n-C18:1) (periplasm), encoded by CAJ68440_1.
- H2O + Phosphatidylglycerol (ditetradec-7-enoyl, n-C14:1) => 1-Acyl-sn-glycero-3-phosphoglycerol (n-C14:1) + H+ + Tetradecenoate (n-C14:1) in the periplasm. Phospholipase A2 (phosphatidylglycerol, n-C14:1) (periplasm), no gene assigned.
- 1-Acyl-sn-glycero-3-phosphoglycerol (n-C14:1) + H2O => Glycerophosphoglycerol + H+ + Tetradecenoate (n-C14:1) in the periplasm. Lysophospholipase L1 (2-acylglycerophosphoglycerol, n-C14:1) (periplasm), encoded by CAJ68440_1.

Subsystem: Glycerophospholipid metabolism